Cardiolipin Biosynthesis CL(22:5(4Z,7Z,10Z,13Z,16Z)/18:0/16:0/20:3(11Z,14Z,17Z)) (SMP0238893)

Organism: Homo sapiens
Category: Metabolite Pathway / Metabolic

Reactions among these elements
1. Dihydroxyacetone phosphate + NADH => Glycerol 3-phosphate + NAD; catalyst: Glycerol-3-phosphate dehydrogenase [NAD(+)], cytoplasmic (GPD1)
2. Osbondoyl-CoA + Glycerol 3-phosphate => Coenzyme A + LysoPA(22:5(4Z,7Z,10Z,13Z,16Z)/0:0); catalyst: Glycerol-3-phosphate acyltransferase (GPAM)
3. LysoPA(22:5(4Z,7Z,10Z,13Z,16Z)/0:0) + Stearoyl-CoA => PA(22:5(4Z,7Z,10Z,13Z,16Z)/18:0) + Coenzyme A; catalyst: 1-Acyl-sn-glycerol-3-phosphate acyltransferase epsilon (AGPAT5)
4. Cytidine triphosphate + PA(22:5(4Z,7Z,10Z,13Z,16Z)/18:0) => Pyrophosphate + CDP-DG(22:5(4Z,7Z,10Z,13Z,16Z)/18:0); catalyst: Phosphatidate cytidylyltransferase 2 (CDS2)
5. CDP-DG(22:5(4Z,7Z,10Z,13Z,16Z)/18:0) + Glycerol 3-phosphate => PGP(22:5(4Z,7Z,10Z,13Z,16Z)/18:0) + Cytidine monophosphate; catalyst: CDP-diacylglycerol--glycerol-3-phosphate 3-phosphatidyltransferase, mitochondrial (PGS1)

Proteins
Glycerol-3-phosphate dehydrogenase [NAD(+)], cytoplasmic (GPD1, P21695); 1-Acyl-sn-glycerol-3-phosphate acyltransferase epsilon (AGPAT5, Q9NUQ2); Phosphatidate cytidylyltransferase 2 (CDS2, O95674); CDP-diacylglycerol--glycerol-3-phosphate 3-phosphatidyltransferase, mitochondrial (PGS1, Q32NB8); Phosphatidylglycerophosphatase and protein-tyrosine phosphatase 1 (PTPMT1, Q8WUK0); Cardiolipin synthase (CRLS1, Q9UJA2); Glycerol-3-phosphate acyltransferase

Genes in the diagram
GPAM

Metabolites
CDP-DG(22:5(4Z,7Z,10Z,13Z,16Z)/18:0); Coenzyme A; Cytidine monophosphate; Cytidine triphosphate; Dihydroxyacetone phosphate; Glycerol 3-phosphate; Hydrogen Ion; LysoPA(22:5(4Z,7Z,10Z,13Z,16Z)/0:0); NAD; NADH; Osbondoyl-CoA; PA(22:5(4Z,7Z,10Z,13Z,16Z)/18:0); PG(16:0/16:0); PGP(22:5(4Z,7Z,10Z,13Z,16Z)/18:0); Phosphate; Pyrophosphate; Stearoyl-CoA; Water

Summary
Cardiolipin (CL) is an important component of the inner mitochondrial membrane where it constitutes about 20% of the total lipid composition. It is essential for the optimal function of numerous enzymes that are involved in mitochondrial energy metabolism (Wikipedia). Cardiolipin biosynthesis occurs mainly in the mitochondria, but there also exists an alternative synthesis route for CDP-diacylglycerol that takes place in the endoplasmic reticulum. This second route may supplement this pathway. All membrane-localized enzymes are coloured dark green in the image. First, dihydroxyacetone phosphate (or glycerone phosphate) from glycolysis is used by the cytosolic enzyme glycerol-3-phosphate dehydrogenase [NAD(+)] to synthesize sn-glycerol 3-phosphate. Second, the mitochondrial outer membrane enzyme glycerol-3-phosphate acyltransferase esterifies an acyl-group to the sn-1 position of sn-glycerol 3-phosphate to form 1-acyl-sn-glycerol 3-phosphate (lysophosphatidic acid or LPA). Third, the enzyme 1-acyl-sn-glycerol-3-phosphate acyltransferase converts LPA into phosphatidic acid (PA or 1,2-diacyl-sn-glycerol 3-phosphate) by esterifying an acyl-group to the sn-2 position of the glycerol backbone. PA is then transferred to the inner mitochondrial membrane to continue cardiolipin synthesis. Fourth, magnesium-dependent phosphatidate cytidylyltransferase catalyzes the conversion of PA into CDP-diacylglycerol. Fifth, CDP-diacylglycerol--glycerol-3-phosphate 3-phosphatidyltransferase synthesizes phosphatidylglycerophosphate (PGP). Sixth, phosphatidylglycerophosphatase and protein-tyrosine phosphatase dephosphorylates PGP to form phosphatidylglycerol (PG). Last, cardiolipin synthase catalyzes the synthesis of cardiolipin by transferring a phosphatidyl group from a second CDP-diacylglycerol to PG. It requires a divalent metal cation cofactor.

References
PMID 16678169, PMID 21173190, PMID 22409430, PMID 16460752, PMID 24549054, PMID 7772607, PMID 14702039, PMID 17974005